One subsystem of KBase model GCF_000186245.1, a genome-scale metabolic model of Nitratifractor salsuginis DSM 16511: 3 reactions and 4 genes.
The model file names no subsystems; reactions are grouped by the subsystem or pathway that their identifiers have in BiGG, VMH, KEGG or MetaCyc, so a group may be only a fragment of its pathway.

1. ATP:D-tagatose-6-phosphate 1-phosphotransferase, EC 2.7.1.11, 2.7.1.144, 2.7.1.56
   ATP + D-Tagatose 6-phosphate <=> ADP + H+ + D-Tagatose 1,6-biphosphate  (cytosol)
   Genes: NITSA_RS05135
   KEGG R03236

2. UDPglucose 4-epimerase, EC 5.1.3.2
   UDP-glucose <=> UDP-galactose  (cytosol)
   Genes: NITSA_RS07120 and NITSA_RS10260
   KEGG R00291

3. UTP:alpha-D-galactose-1-phosphate uridylyltransferase, EC 2.7.7.10
   UTP + D-Galactose 1-phosphate <=> PPi + UDP-galactose  (cytosol)
   Genes: NITSA_RS05030
   KEGG R00502

Subsystem: Galactose metabolism